Folate biosynthesis in Bacteroides uniformis CL03T12C37
Subsystem of 997890.6 (emmamglass/PATHGENN), a genome-scale metabolic model of Bacteroides uniformis CL03T12C37. It holds 17 reactions and 19 genes.
The model file names no subsystems; reactions are grouped by the subsystem or pathway that their identifiers have in BiGG, VMH, KEGG or MetaCyc, so a group may be only a fragment of its pathway.
Gene identifiers with a prefix, such as mtuh:I917_06110, appear to be sequence matches in KEGG and can belong to other species.

reaction | equation | compartment | EC | gene rule | PMID
Molybdenum Cofactor Biosynthesis Protein 1 | H2O + GTP -> 8-amino-2,12,12-trihydroxy-4,4a,5a,6,9,10,11,11a,12,12a-decahydro-[1,3,2]dioxaphosphinino[4',5':5,6]pyrano[3,2-g]pteridine 2-oxide + PPi + H+ | cytosol | 4.1.99.18 | mtuh:I917_06110 or lfu:HR49_09875 | -
Gtp 8,9-Hydrolase | H2O + GTP -> Formamidopyrimidine nucleoside triphosphate + H+ | cytosol | 3.5.4.16 | bun:Bun01g_00870 or hmr:Hipma_1247 or wsu:WS2117 | -
Formamidopyrimidine Nucleoside Triphosphate Amidohydrolase | H2O + Formamidopyrimidine nucleoside triphosphate <-> 2,5-Diaminopyrimidine nucleoside triphosphate + Formate + H+ | cytosol | 3.5.4.16 | bun:Bun01g_00870 or hmr:Hipma_1247 or wsu:WS2117 | -
2,5-Diaminopyrimidine Nucleoside Triphosphate Mutase | 2,5-Diaminopyrimidine nucleoside triphosphate <-> 2,5-Diamino-6-(5'-triphosphoryl-3',4'-trihydroxy-2'-oxopentyl)- amino-4-oxopyrimidine | cytosol | 3.5.4.16 | bun:Bun01g_00870 or hmr:Hipma_1247 or wsu:WS2117 | -
2-Amino-4-Hydroxy-6-(Erythro-1,2,3-Trihydroxypropyl) Dihydropteridine Triphosphate Hydrolase | 2,5-Diamino-6-(5'-triphosphoryl-3',4'-trihydroxy-2'-oxopentyl)- amino-4-oxopyrimidine -> 7,8-Dihydroneopterin 3'-triphosphate + H2O | cytosol | 3.5.4.16 | bun:Bun01g_00870 or hmr:Hipma_1247 or wsu:WS2117 | -
2-Amino-4-Hydroxy-6-(Erythro-1,2,3-Trihydroxypropyl) Dihydropteridine Triphosphate Phosphohydrolase (Alkaline Optimum) | 3 H2O + 7,8-Dihydroneopterin 3'-triphosphate -> 3 Phosphate + 2 H+ + Dihydroneopterin | cytosol | 3.1.3.1 | llm:llmg_1854 or bhf:C3V43_11030 or bun:Bun01g_00700 or bun:Bun01g_03380 | -
Dihydroneopterin Aldolase | Dihydroneopterin <-> Glycolaldehyde + 6-hydroxymethyl dihydropterin | cytosol | 4.1.2.25 | bun:Bun01g_00050 | -
2-amino-4-hydroxy-6-hydroxymethyldihydropteridine diphosphokinase | ATP + 6-hydroxymethyl dihydropterin <-> 2-Amino-4-hydroxy-6-hydroxymethyl-7-8-dihydropteridinediphosphate + AMP + 2 H+ | cytosol | 2.7.6.3 | bun:Bun01g_27060 or bun:Bun01g_07610 | -
(2-amino-4-hydroxy-7,8-dihydropteridin-6-yl)methyl-diphosphate:4-aminobenzoate 2-amino-4-hydroxydihydropteridine-6-methenyltransferase | ABEE + 2-Amino-4-hydroxy-6-hydroxymethyl-7-8-dihydropteridinediphosphate -> PPi + Dihydropteroate | cytosol | 2.5.1.15 | bun:Bun01g_03480 | -
7,8-dihydrofolate synthetase | Dihydropteroate + ATP + L-Glutamate -> ADP + Phosphate + H+ + Dihydrofolate | cytosol | 6.3.2.12, 6.3.2.17 | bun:Bun01g_31260 | -
2-Amino-4-hydroxy-6-hydroxymethyl-7,8-dihydropteridine:4- | ABEE + 6-hydroxymethyl dihydropterin <-> H2O + Dihydropteroate | cytosol | 2.5.1.15 | bun:Bun01g_03480 | -
2-Amino-4-Hydroxy-6-(Erythro-1,2,3-Trihydroxypropyl) Dihydropteridine Triphosphate Lyase | 7,8-Dihydroneopterin 3'-triphosphate <-> 6-Pyruvoyltetrahydropterin + Triphosphate | cytosol | 4.2.3.12 | bun:Bun01g_19740 | -
7,8-Dihydroneopterin 3'-Triphosphate Acetaldehyde-Lyase (6-Carboxy-5,6,7,8-Tetrahydropterin And Triphosphate-Forming) | H2O + 7,8-Dihydroneopterin 3'-triphosphate <-> 2-amino-4-oxo-3,4,5,6,7,8-hexahydropteridine-6-carboxylate + H+ + Acetaldehyde + Triphosphate | cytosol | 4.1.2.50 | bun:Bun01g_19740 | -
7-carboxy-7-carbaguanine:ammonia ligase (ADP-forming) | 2-amino-4-oxo-4,7-dihydro-3H-pyrrolo[2,3-d]pyrimidine-5-carboxylate + ATP + NH3 -> 7-Cyano-7-deazaguanine + H2O + ADP + Phosphate + H+ | cytosol | 6.3.4.20 | bun:Bun01g_31740 | -
Aminodeoxychorismate Synthase | L-Glutamine + Chorismate <-> L-Glutamate + ADC | cytosol | 2.6.1.85 | bun:Bun01g_15060 | -
Tetrahydromethanopterin:Alpha-L-Glutamate Ligase (Adp-Forming) | H4MPT + ATP + L-Glutamate -> tetrahydrosarcinapterin + ADP + Phosphate + H+ | cytosol | 6.3.2.33 | vdi:Vdis_2361 | -
Aminodeoxychorismate Lyase | ADC -> ABEE + Pyruvate + H+ | cytosol | 4.1.3.38 | bun:Bun01g_15050 | -

Genes: bun:Bun01g_00050, mtuh:I917_06110, lfu:HR49_09875, bun:Bun01g_00870, hmr:Hipma_1247, wsu:WS2117, vdi:Vdis_2361, bun:Bun01g_31260, bun:Bun01g_15050, bun:Bun01g_31740, llm:llmg_1854, bhf:C3V43_11030, bun:Bun01g_00700, bun:Bun01g_03380, bun:Bun01g_15060, bun:Bun01g_19740, bun:Bun01g_27060, bun:Bun01g_07610, bun:Bun01g_03480